Pathway: 2-Oxocarboxylic acid metabolism - Nordella sp. HKS 07
KEGG pathway noh01210
Organism: Nordella sp. HKS 07 (Prokaryotes > Bacteria > Alphaproteobacteria > Nordella)
Derived from the reference map by orthology, which does not show that the pathway is active here.
Class: Pathway map

[Valine/isoleucine biosynthesis, pyruvate => valine / 2-oxobutanoate => isoleucine (module M00019, complete in this genome)]
1. Pyruvate => (S)-2-Acetolactate. (S)-2-Acetolactate + CO2 <=> 2 Pyruvate (R00226, EC 2.2.1.6). Catalysed by acetolactate synthase I/II/III large subunit: G5V57_00195, G5V57_09715, G5V57_16715, G5V57_30965, G5V57_31770; acetolactate synthase I/III small subunit: ilvN (G5V57_31765).
2. (S)-2-Acetolactate <=> 3-Hydroxy-3-methyl-2-oxobutanoic acid (R05071, EC 1.1.1.86). Catalysed by ketol-acid reductoisomerase: ilvC (G5V57_31720).
3. 3-Hydroxy-3-methyl-2-oxobutanoic acid => (R)-2,3-Dihydroxy-3-methylbutanoate. (R)-2,3-Dihydroxy-3-methylbutanoate + NADP+ <=> 3-Hydroxy-3-methyl-2-oxobutanoic acid + NADPH + H+ (R04440, EC 1.1.1.86). Catalysed by ketol-acid reductoisomerase: ilvC.
  Alternative to steps 2-3: (S)-2-Acetolactate => (R)-2,3-Dihydroxy-3-methylbutanoate. (R)-2,3-Dihydroxy-3-methylbutanoate + NADP+ <=> (S)-2-Acetolactate + NADPH + H+ (R04439, EC 1.1.1.86). Catalysed by ketol-acid reductoisomerase: ilvC.
4. (R)-2,3-Dihydroxy-3-methylbutanoate => 3-Methyl-2-oxobutanoic acid. (R)-2,3-Dihydroxy-3-methylbutanoate <=> 3-Methyl-2-oxobutanoic acid + H2O (R04441, EC 4.2.1.9). Catalysed by dihydroxy-acid dehydratase: ilvD (G5V57_27985), ilvD (G5V57_29250).
5. 3-Methyl-2-oxobutanoic acid <=> L-Valine. L-Valine + 2-Oxoglutarate <=> 3-Methyl-2-oxobutanoic acid + L-Glutamate (R01214, EC 2.6.1.42). Catalysed by branched-chain amino acid aminotransferase: G5V57_01175, G5V57_02310, G5V57_16940.
6. New starting compound: 2-Oxobutanoate => (S)-2-Aceto-2-hydroxybutanoate. Pyruvate + 2-Oxobutanoate <=> (S)-2-Aceto-2-hydroxybutanoate + CO2 (R08648, EC 2.2.1.6). Catalysed by acetolactate synthase I/II/III large subunit: G5V57_00195, G5V57_09715, G5V57_16715, G5V57_30965, G5V57_31770; acetolactate synthase I/III small subunit: ilvN.
7. (S)-2-Aceto-2-hydroxybutanoate <=> (R)-3-Hydroxy-3-methyl-2-oxopentanoate (R05069, EC 1.1.1.86). Catalysed by ketol-acid reductoisomerase: ilvC.
8. (R)-3-Hydroxy-3-methyl-2-oxopentanoate => (R)-2,3-Dihydroxy-3-methylpentanoate. (R)-2,3-Dihydroxy-3-methylpentanoate + NADP+ <=> (R)-3-Hydroxy-3-methyl-2-oxopentanoate + NADPH + H+ (R05068, EC 1.1.1.86). Catalysed by ketol-acid reductoisomerase: ilvC.
9. (R)-2,3-Dihydroxy-3-methylpentanoate => (S)-3-Methyl-2-oxopentanoic acid. (R)-2,3-Dihydroxy-3-methylpentanoate <=> (S)-3-Methyl-2-oxopentanoic acid + H2O (R05070, EC 4.2.1.9). Catalysed by dihydroxy-acid dehydratase: ilvD.
10. (S)-3-Methyl-2-oxopentanoic acid <=> L-Isoleucine. L-Isoleucine + 2-Oxoglutarate <=> (S)-3-Methyl-2-oxopentanoic acid + L-Glutamate (R02199, EC 2.6.1.42). Catalysed by branched-chain amino acid aminotransferase: G5V57_01175, G5V57_02310, G5V57_16940.

[Citrate cycle, first carbon oxidation, oxaloacetate => 2-oxoglutarate (module M00010, complete in this genome)]
1. Oxaloacetate + Acetyl-CoA => Citrate. Citrate + CoA <=> Acetyl-CoA + H2O + Oxaloacetate (R00351, EC 2.3.3.1). Catalysed by citrate synthase: gltA (G5V57_27955).
2. Citrate => Isocitrate. Citrate <=> cis-Aconitate + H2O (R01325, EC 4.2.1.3). Catalysed by aconitate hydratase A / 2-methylisocitrate dehydratase: acnA (G5V57_07775). Then: Isocitrate <=> cis-Aconitate + H2O (R01900, EC 4.2.1.3). Catalysed by aconitate hydratase A / 2-methylisocitrate dehydratase: acnA. Alternatively: Citrate <=> Isocitrate (R01324, EC 4.2.1.3). Catalysed by aconitate hydratase A / 2-methylisocitrate dehydratase: acnA.
3. Isocitrate => 2-Oxoglutarate. Isocitrate + NADP+ <=> Oxalosuccinate + NADPH + H+ (R01899, EC 1.1.1.42). Catalysed by isocitrate dehydrogenase: G5V57_30925. Then: Oxalosuccinate <=> 2-Oxoglutarate + CO2 (R00268, EC 1.1.1.42). Catalysed by isocitrate dehydrogenase: G5V57_30925. Alternatively: Isocitrate + NADP+ <=> 2-Oxoglutarate + CO2 + NADPH + H+ (R00267, EC 1.1.1.42). Catalysed by isocitrate dehydrogenase: G5V57_30925.

[Ornithine biosynthesis, glutamate => ornithine (module M00028, complete in this genome)]
1. L-Glutamate => N-Acetyl-L-glutamate. Acetyl-CoA + L-Glutamate <=> CoA + N-Acetyl-L-glutamate (R00259, EC 2.3.1.1). Catalysed by glutamate N-acetyltransferase / amino-acid N-acetyltransferase: argJ (G5V57_04900).
2. N-Acetyl-L-glutamate => N-Acetyl-L-glutamate 5-phosphate. ATP + N-Acetyl-L-glutamate <=> ADP + N-Acetyl-L-glutamate 5-phosphate (R02649, EC 2.7.2.8). Catalysed by acetylglutamate kinase: argB (G5V57_18380).
3. N-Acetyl-L-glutamate 5-phosphate => N-Acetyl-L-glutamate 5-semialdehyde. N-Acetyl-L-glutamate 5-semialdehyde + Orthophosphate + NADP+ <=> N-Acetyl-L-glutamate 5-phosphate + NADPH + H+ (R03443, EC 1.2.1.38). Catalysed by N-acetyl-gamma-glutamyl-phosphate reductase: G5V57_26505.
4. N-Acetyl-L-glutamate 5-semialdehyde => N-Acetylornithine. N-Acetylornithine + 2-Oxoglutarate <=> N-Acetyl-L-glutamate 5-semialdehyde + L-Glutamate (R02283, EC 2.6.1.11). Catalysed by acetylornithine/N-succinyldiaminopimelate aminotransferase: G5V57_15125.
5. N-Acetylornithine => L-Ornithine. N-Acetylornithine + H2O <=> Acetate + L-Ornithine (R00669, EC 3.5.1.16). Catalysed by acetylornithine deacetylase: argE (G5V57_04370), argE (G5V57_15105), argE (G5V57_19145). Alternatively: N-Acetylornithine + L-Glutamate <=> L-Ornithine + N-Acetyl-L-glutamate (R02282, EC 2.3.1.35). Catalysed by glutamate N-acetyltransferase / amino-acid N-acetyltransferase: argJ.

[Leucine biosynthesis, 2-oxoisovalerate => 2-oxoisocaproate (module M00432, complete in this genome)]
1. 3-Methyl-2-oxobutanoic acid + Acetyl-CoA => alpha-Isopropylmalate. alpha-Isopropylmalate + CoA <=> Acetyl-CoA + 3-Methyl-2-oxobutanoic acid + H2O (R01213, EC 2.3.3.13). Catalysed by 2-isopropylmalate synthase: G5V57_21955, G5V57_31640.
2. alpha-Isopropylmalate => (2R,3S)-3-Isopropylmalate. alpha-Isopropylmalate <=> 2-Isopropylmaleate + H2O (R03968, EC 4.2.1.33). Catalysed by 3-isopropylmalate/(R)-2-methylmalate dehydratase large subunit: leuC (G5V57_10540); 3-isopropylmalate/(R)-2-methylmalate dehydratase small subunit: leuD (G5V57_10510). Then: (2R,3S)-3-Isopropylmalate <=> 2-Isopropylmaleate + H2O (R04001, EC 4.2.1.33). Catalysed by 3-isopropylmalate/(R)-2-methylmalate dehydratase large subunit: leuC; 3-isopropylmalate/(R)-2-methylmalate dehydratase small subunit: leuD.
3. (2R,3S)-3-Isopropylmalate => 4-Methyl-2-oxopentanoate. (2R,3S)-3-Isopropylmalate + NAD+ <=> (2S)-2-Isopropyl-3-oxosuccinate + NADH + H+ (R04426, EC 1.1.1.85). Catalysed by 3-isopropylmalate dehydrogenase: leuB (G5V57_10505). Then: 4-Methyl-2-oxopentanoate + CO2 <=> (2S)-2-Isopropyl-3-oxosuccinate (R01652). Non-enzymatic.

[Isoleucine biosynthesis, pyruvate => 2-oxobutanoate (module M00535, partly present)]
1. Pyruvate => (R)-2-Methylmalate. Reaction R07399. No gene is listed for this step.
2. (R)-2-Methylmalate => 2-Methylmaleate. (R)-2-Methylmalate <=> 2-Methylmaleate + H2O (R03896, EC 4.2.1.35). Catalysed by 3-isopropylmalate/(R)-2-methylmalate dehydratase large subunit: leuC; 3-isopropylmalate/(R)-2-methylmalate dehydratase small subunit: leuD.
3. 2-Methylmaleate => D-erythro-3-Methylmalate. 2-Methylmaleate + H2O <=> D-erythro-3-Methylmalate (R03898, EC 4.2.1.35). Catalysed by 3-isopropylmalate/(R)-2-methylmalate dehydratase large subunit: leuC; 3-isopropylmalate/(R)-2-methylmalate dehydratase small subunit: leuD.
4. D-erythro-3-Methylmalate => 2-Oxobutanoate. 2-Oxobutanoate + CO2 + NADH + H+ <=> D-erythro-3-Methylmalate + NAD+ (R00994, EC 1.1.1.85). Catalysed by 3-isopropylmalate dehydrogenase: leuB.

[Further reactions]
  L-Aspartate => 4-Phospho-L-aspartate. ATP + L-Aspartate <=> ADP + 4-Phospho-L-aspartate (R00480, EC 2.7.2.4). Catalysed by aspartate kinase: G5V57_04850, G5V57_33290.
  4-Phospho-L-aspartate => L-Aspartate 4-semialdehyde. L-Aspartate 4-semialdehyde + Orthophosphate + NADP+ <=> 4-Phospho-L-aspartate + NADPH + H+ (R02291, EC 1.2.1.11). Catalysed by aspartate-semialdehyde dehydrogenase: G5V57_10485.
  Links 2-Oxoglutarate + L-Phenylalanine and L-Glutamate + Phenylpyruvate. L-Phenylalanine + 2-Oxoglutarate <=> Phenylpyruvate + L-Glutamate (R00694, EC 2.6.1.1). Catalysed by aspartate aminotransferase: G5V57_00845, G5V57_30580.
  Links 2-Oxoglutarate + L-Tyrosine and L-Glutamate + 3-(4-Hydroxyphenyl)pyruvate. L-Tyrosine + 2-Oxoglutarate <=> 3-(4-Hydroxyphenyl)pyruvate + L-Glutamate (R00734, EC 2.6.1.1). Catalysed by aspartate aminotransferase: G5V57_00845, G5V57_30580.
  2-Oxoglutarate => Succinyl-CoA. 2 Reduced ferredoxin + Succinyl-CoA + CO2 + 2 H+ <=> 2 Oxidized ferredoxin + 2-Oxoglutarate + CoA (R01197, EC 1.2.7.11, 1.2.7.3). Catalysed by 2-oxoglutarate/2-oxoacid ferredoxin oxidoreductase subunit beta: G5V57_01560.
  2-Oxoglutarate => Succinyl-CoA. 2-Oxoglutarate + CoA + NAD+ <=> Succinyl-CoA + CO2 + NADH + H+ (R08549, EC 1.2.1.105). Catalysed by 2-oxoglutarate dehydrogenase E1 component: G5V57_09610; dihydrolipoyl dehydrogenase: G5V57_09600, lpdA (G5V57_27570); 2-oxoglutarate dehydrogenase E2 component (dihydrolipoamide succinyltransferase): odhB (G5V57_09605).
  2-Oxoadipate => Glutaryl-CoA. 2-Oxoadipate + CoA + NAD+ <=> Glutaryl-CoA + CO2 + NADH + H+ (R01933, EC 1.2.1.-). Catalysed by dihydrolipoyl dehydrogenase: G5V57_09600, lpdA; 2-oxoglutarate dehydrogenase E2 component (dihydrolipoamide succinyltransferase): odhB.
  Pyruvate => Acetyl-CoA. Pyruvate + CoA + NAD+ <=> Acetyl-CoA + CO2 + NADH + H+ (R00209, EC 1.2.1.104). Catalysed by pyruvate dehydrogenase E1 component subunit alpha: pdhA (G5V57_27545); pyruvate dehydrogenase E1 component subunit beta: G5V57_27555; pyruvate dehydrogenase E1 component: G5V57_12370; dihydrolipoyl dehydrogenase: G5V57_09600, lpdA; pyruvate dehydrogenase E2 component (dihydrolipoyllysine-residue acetyltransferase): G5V57_06210, G5V57_27560, G5V57_32835.
  Pyruvate => Acetyl-CoA. 2 Reduced ferredoxin + Acetyl-CoA + CO2 + 2 H+ <=> 2 Oxidized ferredoxin + Pyruvate + CoA (R01196, EC 1.2.7.11). Catalysed by 2-oxoglutarate/2-oxoacid ferredoxin oxidoreductase subunit beta: G5V57_01560.
  3-Methyl-2-oxobutanoic acid => 2-Methylpropanoyl-CoA. 3-Methyl-2-oxobutanoic acid + CoA + NAD+ <=> 2-Methylpropanoyl-CoA + CO2 + NADH + H+ (R01210, EC 1.2.1.25). Catalysed by dihydrolipoyl dehydrogenase: G5V57_09600, lpdA; 2-oxoisovalerate dehydrogenase E1 component: G5V57_00315.
  2-Oxobutanoate <=> (S)-2-Aminobutanoate. (S)-2-Aminobutanoate + 2-Oxoglutarate <=> 2-Oxobutanoate + L-Glutamate (R10991, EC 2.6.1.42). Catalysed by branched-chain amino acid aminotransferase: G5V57_01175, G5V57_02310, G5V57_16940.
  2-Oxobutanoate <=> (S)-2-Aminobutanoate. L-Alanine + 2-Oxobutanoate <=> Pyruvate + (S)-2-Aminobutanoate (R10992, EC 2.6.1.44). Catalysed by alanine-glyoxylate transaminase / (R)-3-amino-2-methylpropionate-pyruvate transaminase: G5V57_29550.
  (S)-3-Methyl-2-oxopentanoic acid => (S)-2-Methylbutanoyl-CoA. (S)-3-Methyl-2-oxopentanoic acid + CoA + NAD+ <=> (S)-2-Methylbutanoyl-CoA + CO2 + NADH + H+ (R03171, EC 1.2.1.25). Catalysed by dihydrolipoyl dehydrogenase: G5V57_09600, lpdA; 2-oxoisovalerate dehydrogenase E1 component: G5V57_00315.
  Oxaloacetate <=> L-Aspartate. L-Aspartate + 2-Oxoglutarate <=> Oxaloacetate + L-Glutamate (R00355, EC 2.6.1.1). Catalysed by aspartate aminotransferase: G5V57_00845, G5V57_30580.
  alpha-Isopropylmalate => (2R,3S)-3-Isopropylmalate. (2R,3S)-3-Isopropylmalate <=> alpha-Isopropylmalate (R10170, EC 4.2.1.33). Catalysed by 3-isopropylmalate/(R)-2-methylmalate dehydratase large subunit: leuC; 3-isopropylmalate/(R)-2-methylmalate dehydratase small subunit: leuD.
  (2R,3S)-3-Isopropylmalate => 4-Methyl-2-oxopentanoate. (2R,3S)-3-Isopropylmalate + NAD+ <=> 4-Methyl-2-oxopentanoate + CO2 + NADH + H+ (R10052, EC 1.1.1.85). Catalysed by 3-isopropylmalate dehydrogenase: leuB.
  4-Methyl-2-oxopentanoate <=> L-Leucine. L-Leucine + 2-Oxoglutarate <=> 4-Methyl-2-oxopentanoate + L-Glutamate (R01090, EC 2.6.1.42). Catalysed by branched-chain amino acid aminotransferase: G5V57_01175, G5V57_02310, G5V57_16940.
  4-Methyl-2-oxopentanoate => 3-Methylbutanoyl-CoA. 4-Methyl-2-oxopentanoate + CoA + NAD+ <=> 3-Methylbutanoyl-CoA + CO2 + NADH + H+ (R01651, EC 1.2.1.25). Catalysed by dihydrolipoyl dehydrogenase: G5V57_09600, lpdA; 2-oxoisovalerate dehydrogenase E1 component: G5V57_00315.
  L-Alanine <=> Pyruvate. L-Alanine + Glyoxylate <=> Pyruvate + Glycine (R00369, EC 2.6.1.44). Catalysed by alanine-glyoxylate transaminase / (R)-3-amino-2-methylpropionate-pyruvate transaminase: G5V57_29550; alanine-glyoxylate transaminase / serine-glyoxylate transaminase / serine-pyruvate transaminase: G5V57_13000.
  2-(2'-Methylthio)ethylmalic acid <=> 3-(2'-Methylthio)ethylmalic acid (R08620, EC 4.2.1.170). Catalysed by 3-isopropylmalate/(R)-2-methylmalate dehydratase large subunit: leuC.
  Links 2-Oxo-5-methylthiopentanoic acid and Homomethionine. 2-Oxo-5-methylthiopentanoic acid + L-Amino acid <=> Homomethionine + 2-Oxo acid (R08622, EC 2.6.1.-). Catalysed by branched-chain amino acid aminotransferase: G5V57_01175, G5V57_02310, G5V57_16940.
  2-(3'-Methylthio)propylmalic acid <=> 3-(3'-Methylthio)propylmalic acid (R08624, EC 4.2.1.170). Catalysed by 3-isopropylmalate/(R)-2-methylmalate dehydratase large subunit: leuC.
  Links 2-Oxo-6-methylthiohexanoic acid and Dihomomethionine. 2-Oxo-6-methylthiohexanoic acid + L-Amino acid <=> Dihomomethionine + 2-Oxo acid (R08626, EC 2.6.1.-). Catalysed by branched-chain amino acid aminotransferase: G5V57_01175, G5V57_02310, G5V57_16940.
  2-(4'-Methylthio)butylmalic acid <=> 3-(4'-Methylthio)butylmalic acid (R08628, EC 4.2.1.170). Catalysed by 3-isopropylmalate/(R)-2-methylmalate dehydratase large subunit: leuC.
  2-(5'-Methylthio)pentylmalic acid <=> 3-(5'-Methylthio)pentylmalic acid (R08634, EC 4.2.1.170). Catalysed by 3-isopropylmalate/(R)-2-methylmalate dehydratase large subunit: leuC.
  2-(6'-Methylthio)hexylmalic acid <=> 3-(6'-Methylthio)hexylmalic acid (R08641, EC 4.2.1.170). Catalysed by 3-isopropylmalate/(R)-2-methylmalate dehydratase large subunit: leuC.
  2-(7'-Methylthio)heptylmalic acid <=> 3-(7'-Methylthio)heptylmalic acid (R08645, EC 4.2.1.170). Catalysed by 3-isopropylmalate/(R)-2-methylmalate dehydratase large subunit: leuC.

[Modules complete in this genome]
  Valine/isoleucine biosynthesis, pyruvate => valine / 2-oxobutanoate => isoleucine (M00019)
  Ornithine biosynthesis, glutamate => ornithine (M00028)
  Citrate cycle, first carbon oxidation, oxaloacetate => 2-oxoglutarate (M00010)
  Leucine biosynthesis, 2-oxoisovalerate => 2-oxoisocaproate (M00432)
  Pyruvate oxidation, pyruvate => acetyl-CoA (M00307)
